AGORA2 Salmonella enterica subsp enterica serovar Montevideo str 556152: Folate metabolism
Organism: Salmonella enterica subsp enterica serovar Montevideo str 556152
28 reactions and 29 genes.

- chorismate + L-glutamine -> 4-amino-4-deoxychorismate + L-glutamate in the cytosol. 4-amino-4-deoxychorismate synthase (EC 2.6.1.85), encoded by 871586.3.2159_21.peg or 871586.3.503_22.peg. MetaNetX MNXR30623.
- 4-amino-4-deoxychorismate -> 4-Aminobenzoate + proton + Pyruvate in the cytosol. 4-aminobenzoate synthase (EC 4.1.3.38), encoded by 871586.3.450.peg. MetaNetX MNXR467.
- 2-Amino-4-hydroxy-6-hydroxymethyl-7,8-dihydropteridine + 4-Aminobenzoate -> Dihydropteroate + Water in the cytosol. dihydropteroate synthase (EC 2.5.1.15), encoded by (WP_000764711.1 or SEEM6152_RS38320) or WP_000445189.1. MetaNetX MNXR1587.
- ATP + Dihydropteroate + L-glutamate -> ADP + 7,8-Dihydrofolate + proton + hydrogenphosphate in the cytosol. dihydrofolate synthase (EC 6.3.2.12), encoded by 871586.3.600_11_19.peg. MetaNetX MNXR32670.
- 7,8-Dihydrofolate + Nicotinamide adenine dinucleotide phosphate <-> Folate + Nicotinamide adenine dinucleotide phosphate - reduced in the cytosol. dihydrofolate reductase (EC 1.5.1.3), encoded by SEEM6152_RS34180 or WP_000624379.1. MetaNetX MNXR2269.
- 7,8-Dihydrofolate + proton + Nicotinamide adenine dinucleotide phosphate - reduced <-> Nicotinamide adenine dinucleotide phosphate + 5,6,7,8-Tetrahydrofolate in the cytosol. Dihydrofolate Reductase (EC 1.5.1.3), encoded by 871586.3.2108_12.peg. Rhea 15012; KEGG R00939; MetaNetX MNXR97401.
- 5-formyltetrahydrofolate(2-) + L-glutamate <-> proton + N-Formyl-L-glutamate + 5,6,7,8-Tetrahydrofolate in the cytosol. 5-Formyltetrahydrofolate:L-glutamate N-formiminotransferase, encoded by SEEM6152_RS38720 or WP_001285165.1.
- ATP + L-glutamate + 5,6,7,8-Tetrahydrofolate -> ADP + proton + hydrogenphosphate + Tetrahydrofolyl-[Glu](2) in the cytosol. TetrahydrofolateL-glutamate gamma-ligase (ADP-forming) (EC 6.3.2.17), encoded by 871586.3.600_11_19.peg. MetaNetX MNXR82872.
- 5-Formiminotetrahydrofolate + L-glutamate <-> N-Formimidoyl-L-glutamate + proton + 5,6,7,8-Tetrahydrofolate in the cytosol. Glutamate formiminotransferase (EC 2.1.2.5) @ Glutamate formyltransferase, encoded by SEEM6152_RS38720 or WP_001285165.1. MetaNetX MNXR32839.
- Glycine + Nicotinamide adenine dinucleotide + 5,6,7,8-Tetrahydrofolate -> Carbon dioxide + 5,10-Methylenetetrahydrofolate + Nicotinamide adenine dinucleotide - reduced + Ammonium in the cytosol. Glycine Cleavage System (EC 2.1.2.10), encoded by WP_000972971.1 or (SEEM6152_RS43515 or WP_001028588.1). MetaNetX MNXR83036.
- 5-Methyltetrahydrofolate + Nicotinamide adenine dinucleotide phosphate <-> 2 proton + 5,10-Methylenetetrahydrofolate + Nicotinamide adenine dinucleotide phosphate - reduced in the cytosol. methylenetetrahydrofolate reductase NADPH2 (EC 1.5.1.20), encoded by WP_000007507.1 or SEEM6152_RS37475. MetaNetX MNXR3645.
- 5,10-Methylenetetrahydrofolate + Nicotinamide adenine dinucleotide phosphate <-> 5,10-Methenyltetrahydrofolate + Nicotinamide adenine dinucleotide phosphate - reduced in the cytosol. Methylenetetrahydrofolate Dehydrogenase (NADP) (EC 1.5.1.5), encoded by SEEM6152_RS44775 and SEEM6152_RS44775. Rhea 22815; KEGG R01220; MetaNetX MNXR101749.
- 5-formyltetrahydrofolate(2-) + proton <-> Water + 5,10-Methenyltetrahydrofolate in the cytosol. aminomethyltransferase, encoded by SEEM6152_RS43515 or WP_001028588.1. MetaNetX MNXR2272.
- Water + 5,10-Methenyltetrahydrofolate <-> 10-Formyltetrahydrofolate + proton in the cytosol. Methenyltetrahydrofolate Cyclohydrolase (EC 3.5.4.9), encoded by SEEM6152_RS44775 and SEEM6152_RS44775. Rhea 23703; KEGG R01655; MetaNetX MNXR101748.
- 10-Formyltetrahydrofolate + ATP + 4 L-glutamate -> 10-formyltetrahydrofolate-[Glu](5) + ADP + 3 Water + proton + hydrogenphosphate in the cytosol. Folylpolyglutamate Synthetase (10Fthf) (EC 6.3.2.17), encoded by SEEM6152_RS27200 and SEEM6152_RS27200. MetaNetX MNXR81305.
- 10-Formyltetrahydrofolate + Water -> Formate + proton + 5,6,7,8-Tetrahydrofolate in the cytosol. formyltetrahydrofolate deformylase (EC 3.5.1.10), encoded by SEEM6152_RS40280 or WP_001191156.1. MetaNetX MNXR2317.
- N2-Formyl-N1-(5-phospho-D-ribosyl)glycinamide + 2 proton + 5,6,7,8-Tetrahydrofolate <-> N1-(5-Phospho-D-ribosyl)glycinamide + Water + 5,10-Methenyltetrahydrofolate in the cytosol. rxn03005, encoded by SEEM6152_RS43515 or WP_001028588.1.
- 2-Amino-4-hydroxy-6-hydroxymethyl-7,8-dihydropteridine diphosphate + 4-Aminobenzoate -> Dihydropteroate + Diphosphate in the cytosol. dihydropteroate synthase (EC 2.5.1.15), encoded by 871586.3.2998.peg. MetaNetX MNXR69004.
- meso-2,6-Diaminoheptanedioate + Water + Nicotinamide adenine dinucleotide phosphate <-> proton + L-2-Amino-6-oxopimelate + Nicotinamide adenine dinucleotide phosphate - reduced + Ammonium in the cytosol. Meso-diaminopimelate D-dehydrogenase (EC 1.4.1.16), encoded by 871586.3.1787.peg. MetaNetX MNXR93769.
- 7,8-dihydroneopterin 3-triphosphate(4-) + Water -> Dihydroneopterin monophosphate + proton + Diphosphate in the cytosol. Dihydroneopterin triphosphate pyrophosphatase (EC 3.6.1.-), no gene assigned. MetaNetX MNXR1717.
- Dihydroneopterin monophosphate + Water -> Dihydroneopterin + hydrogenphosphate in the cytosol. Dihydroneopterin monophosphate dephosphorylase (EC 3.6.1.-), no gene assigned. MetaNetX MNXR1716.
- Dihydroneopterin -> 2-Amino-4-hydroxy-6-hydroxymethyl-7,8-dihydropteridine + glycolaldehyde in the cytosol. dihydroneopterin aldolase (EC 4.1.2.25), encoded by 871586.3.1576_7.peg. MetaNetX MNXR1567.
- 2-Amino-4-hydroxy-6-hydroxymethyl-7,8-dihydropteridine + ATP -> 2-Amino-4-hydroxy-6-hydroxymethyl-7,8-dihydropteridine diphosphate + AMP + proton in the cytosol. 2-amino-4-hydroxy-6-hydroxymethyldihydropteridine diphosphokinase (EC 2.7.6.3), encoded by 871586.3.1995.peg. MetaNetX MNXR55638.
- 5-formyltetrahydrofolate(2-) + ATP -> ADP + 5,10-Methenyltetrahydrofolate + hydrogenphosphate in the cytosol. 5-Formethyltetrahydrofolate Cyclo-Ligase (EC 6.3.3.2), encoded by (WP_001528060.1 or SEEM6152_RS32470) or WP_001263752.1. Rhea 10491; KEGG R02301; MetaNetX MNXR99668.
- GTP + Water -> Formamidopyrimidine nucleoside triphosphate in the cytosol. GTP 7, 8-8, 9-Dihydrolase (EC 3.5.4.16), encoded by SEEM6152_RS27675. MetaNetX MNXR2834.
- Formamidopyrimidine nucleoside triphosphate + Water -> 2,5-Diaminopyrimidine nucleoside triphosphate + Formate + proton in the cytosol. Formamidopyrimidine Nucleoside Triphosphate 7, 8-8, 9-Dihydrolase (EC 3.5.4.16), encoded by SEEM6152_RS27675. MetaNetX MNXR85297.
- 2,5-Diaminopyrimidine nucleoside triphosphate -> 2,5-Diamino-6-(5-triphosphoryl-3,4-trihydroxy-2-oxopentyl)- amino-4-oxopyrimidine in the cytosol. GTP 7, 8-8, 9-Dihydrolase (EC 3.5.4.16), encoded by SEEM6152_RS27675. MetaNetX MNXR74388.
- 7,8-dihydroneopterin 3-triphosphate(4-) + Water -> 2,5-Diamino-6-(5-triphosphoryl-3,4-trihydroxy-2-oxopentyl)- amino-4-oxopyrimidine in the cytosol. 2-Amino-4-Hydroxy-6- (Erythro-1, 2, 3-Trihydroxypropyl) Dihydropteridine Triphosphate 7, 8-8, 9-Dihydrolase (EC 3.5.4.16), encoded by SEEM6152_RS27675. MetaNetX MNXR74304.